59750.5 (emmamglass/ProbioticsAndWomensHealth): Chlorocyclohexane and chlorobenzene degradation
Organism: Mycolicibacterium wolinskyi
18 reactions and 33 genes.
The model file names no subsystems; reactions are grouped by the subsystem or pathway that their identifiers have in BiGG, VMH, KEGG or MetaCyc, so a group may be only a fragment of its pathway.
Gene identifiers with a prefix, such as pbut:DTO10_25255, appear to be sequence matches in KEGG and can belong to other species.

1. 1,3,4,6-Tetrachloro-1,4-cyclohexadiene chlorohydrolase, EC 3.8.1.5
   1,3,4,6-Tetrachloro-1,4-cyclohexadiene + H2O <=> H+ + Cl- + 2,4,5-Trichloro-2,5-cyclohexadiene-1-ol  (cytosol)
   Genes: pbut:DTO10_25255 or mll:B1R94_09055 or nou:Natoc_3241 or cfi:Celf_3754 or mico:GDR74_01360 or pact:CA264_05120 or ncy:NOCYR_0659 or msm:MSMEG_6314

2. LINB2-RXN, EC 3.8.1.5
   2,4,5-Trichloro-2,5-cyclohexadiene-1-ol + H2O <=> Cl- + 2,5-Dichloro-2,5-cyclohexadiene-1,4-diol + H+  (cytosol)
   Genes: pbut:DTO10_25255 or mll:B1R94_09055 or nou:Natoc_3241 or cfi:Celf_3754 or mico:GDR74_01360 or pact:CA264_05120 or ncy:NOCYR_0659 or msm:MSMEG_6314

3. beta-hexachlorocyclohexane halidohydrolase, EC 3.8.1.5
   beta-BHC + H2O <=> beta-2,3,4,5,6-Pentachlorocyclohexanol + H+ + Cl-  (cytosol)
   Genes: pbut:DTO10_25255 or mll:B1R94_09055 or nou:Natoc_3241 or cfi:Celf_3754 or mico:GDR74_01360 or pact:CA264_05120 or ncy:NOCYR_0659 or msm:MSMEG_6314

4. beta-2,3,4,5,6-Pentachlorocyclohexanol halidohydrolase, EC 3.8.1.5
   H2O + beta-2,3,4,5,6-Pentachlorocyclohexanol <=> beta-2,3,5,6-Tetrachloro-1,4-cyclohexanediol + H+ + Cl-  (cytosol)
   Genes: pbut:DTO10_25255 or mll:B1R94_09055 or nou:Natoc_3241 or cfi:Celf_3754 or mico:GDR74_01360 or pact:CA264_05120 or ncy:NOCYR_0659 or msm:MSMEG_6314

5. rxn03691, EC 5.5.1.1
   3-Chloro-cis,cis-muconate + H+ <=> Protoanemonin + CO2 + Cl-  (cytosol)
   Genes: xar:XB05_19215

6. Chloroacetic acid halidohydrolase, EC 3.8.1.2, 3.8.1.3
   H2O + Chloroacetic acid <=> H+ + Cl- + Glycolate  (cytosol)
   Genes: sbh:SBI_04223 or myv:G155_00395 or cej:GC089_16810 or hmi:soil367_14890 or buz:AYM40_22975 or mgo:AFA91_07480 or shy:SHJG_7349

7. Protoanemonin lactonohydrolase, EC 3.1.1.45
   Protoanemonin + H2O <=> cis-Acetylacrylate + H+  (cytosol)
   Genes: aba:Acid345_1173 or ddq:DDI_4500 or mav:MAV_0487 or tpx:Turpa_0281 or mdx:BTO20_16095 or msm:MSMEG_2444 or mdx:BTO20_22310 or tgr:Tgr7_0666 or mdx:BTO20_37475

8. 4-carboxymethylenebut-2-en-4-olide lactonohydrolase, EC 3.1.1.45
   trans-4-Carboxymethylenebut-2-en-4-olide + H2O <=> Maleylacetate + H+  (cytosol)
   Genes: aba:Acid345_1173 or ddq:DDI_4500 or mav:MAV_0487 or tpx:Turpa_0281 or mdx:BTO20_16095 or msm:MSMEG_2444 or mdx:BTO20_22310 or tgr:Tgr7_0666 or mdx:BTO20_37475

9. 4-Carboxymethylenebut-2-en-4-olide lactonohydrolase, EC 3.1.1.45
   4-Carboxymethylenebut-2-en-4-olide + H2O <=> H+ + Maleylacetate  (cytosol)
   Genes: aba:Acid345_1173 or ddq:DDI_4500 or mav:MAV_0487 or tpx:Turpa_0281 or mdx:BTO20_16095 or msm:MSMEG_2444 or mdx:BTO20_22310 or tgr:Tgr7_0666 or mdx:BTO20_37475

10. 4-carboxymethylenebut-2-en-4-olide lactonohydrolase, EC 3.1.1.45
   2,5-Dichloro-carboxymethylenebut-2-en-4-olide + H2O => 2,5-Dichloro-4-oxohex-2-enedioate + H+  (cytosol)
   Genes: aba:Acid345_1173 or ddq:DDI_4500 or mav:MAV_0487 or tpx:Turpa_0281 or mdx:BTO20_16095 or msm:MSMEG_2444 or mdx:BTO20_22310 or tgr:Tgr7_0666 or mdx:BTO20_37475

11. 2,3,5-trichlorodienelactone lactonohydrolase, EC 3.1.1.45
   2,3,5-Trichlorodienelactone + H2O => 2,3,5-Trichloromaleylacetate + H+  (cytosol)
   Genes: aba:Acid345_1173 or ddq:DDI_4500 or mav:MAV_0487 or tpx:Turpa_0281 or mdx:BTO20_16095 or msm:MSMEG_2444 or mdx:BTO20_22310 or tgr:Tgr7_0666 or mdx:BTO20_37475

12. rxn06912, EC 1.14.11.-
   2,4-D + O2 + 2-Oxoglutarate => CO2 + Succinate + Glyoxalate + 2,4-Dichlorophenol  (cytosol)
   Genes: svc:STVA_09950

13. 2,4-dichlorophenol,NADPH:oxygen oxidoreductase(6-hydroxylating), EC 1.14.13.20
   2,4-Dichlorophenol + NADPH + O2 + H+ => 3,5-Dichlorocatechol + H2O + NADP  (cytosol)
   Genes: ais:BUW96_12410 or ppul:RO07_24965 or myn:MyAD_07550

14. rxn03786, EC 1.14.11.-
   2 4-CPA + O2 => 2 Glyoxalate + 2 p-Chlorophenol  (cytosol)
   Genes: svc:STVA_09950

15. 4-Chlorophenol,Nadph:Oxygen Oxidoreductase (6-Hydroxylating), EC 1.14.13.-, 1.14.13.20, 1.14.13.7
   p-Chlorophenol + NADPH + O2 + H+ => 4-Chlorocatechol + H2O + NADP  (cytosol)
   Genes: ais:BUW96_12410 or ppul:RO07_24965 or myn:MyAD_07550

16. rxn03706, EC 1.13.11.2
   O2 + 4-Chlorocatechol => 5-Chloro-2-hydroxymuconic semialdehyde + H+  (cytosol)
   Genes: pos:DT070_01710 or eke:EK0264_18045 or amd:AMED_7313

17. rxn02969, EC 1.13.11.1
   4-Chlorocatechol + O2 => 3-Chloro-cis,cis-muconate + 2 H+  (cytosol)
   Genes: mdx:BTO20_25620

18. tetrachlorocatechol:oxygen 1,2-oxidoreductase, EC 1.13.11.1
   Tetrachloro-1,2-benzenediol + O2 => Tetrachloro-cis,cis-muconate + H+  (cytosol)
   Genes: mdx:BTO20_25620